A KEGG organism pathway
Organism: Caballeronia sp. SBC2 (Prokaryotes > Bacteria > Betaproteobacteria > Caballeronia)
The steps and any description are KEGG's general ones. This genome's genes are matched to them by orthology.

[Reaction sequence 1]
Step 1: Sulfate => Adenylyl sulfate. ATP + Sulfate <=> Diphosphate + Adenylyl sulfate (R00529, EC 2.7.7.4). Catalysed by sulfate adenylyltransferase subunit 1: cysN (SBC2_07990); sulfate adenylyltransferase subunit 2: cysD (SBC2_07980).
Step 2: Adenylyl sulfate => 3'-Phosphoadenylyl sulfate. ATP + Adenylyl sulfate <=> ADP + 3'-Phosphoadenylyl sulfate (R00509, EC 2.7.1.25). Catalysed by adenylylsulfate kinase: cysC_1 (SBC2_29030), cysC_2 (SBC2_50310), cysC_3 (SBC2_63120).
Step 3: 3'-Phosphoadenylyl sulfate => Sulfite. Thioredoxin + 3'-Phosphoadenylyl sulfate <=> Thioredoxin disulfide + Sulfite + Adenosine 3',5'-bisphosphate (R02021, EC 1.8.4.8). Catalysed by phosphoadenosine phosphosulfate reductase: cysH (SBC2_07970).
Step 4: Sulfite => Hydrogen sulfide. Hydrogen sulfide + 3 NADP+ + 3 H2O <=> Sulfite + 3 NADPH + 3 H+ (R00858, EC 1.8.1.2). Catalysed by sulfite reductase (NADPH) flavoprotein alpha-component: napA_2 (SBC2_68200); sulfite reductase (NADPH) hemoprotein beta-component: sir_1 (SBC2_07950).

[Further reactions]
  Thiosulfate => Tetrathionate. 2 Thiosulfate + 2 Ferricytochrome c <=> Tetrathionate + 2 Ferrocytochrome c (R00029, EC 1.8.2.2). Catalysed by thiosulfate dehydrogenase: tsdA (SBC2_41630).
  Hydrogen sulfide => L-Cysteine. O-Acetyl-L-serine + Hydrogen sulfide <=> L-Cysteine + Acetate (R00897, EC 2.5.1.47). Catalysed by cysteine synthase: SBC2_51560.

Name of this pathway: Sulfur cycle - Caballeronia sp. SBC2
KEGG pathway caba01320
Class: Pathway map

[Modules complete in this genome]
  Cysteine biosynthesis, serine => cysteine (M00021)
  Assimilatory sulfate reduction, sulfate => H2S (M00176)
